Lipopolysaccharide biosynthesis in Solibacter usitatus (strain Ellin6076)
Subsystem of Path2Models BMID000000140853, a genome-scale metabolic model of Solibacter usitatus (strain Ellin6076). It holds 15 reactions and 24 genes.
The model assigns no subsystems; reactions are grouped by the KEGG pathway of their KEGG reaction, so a group may be only a fragment of its pathway. Arrows are two-way because the pipeline did not curate directions.

reaction | equation | compartment | EC | gene rule | PMID
MNXR3174_i: CTP:3-deoxy-D-manno-octulosonate cytidylyltransferase | H(+) + diphosphate(3-) + CMP-3-deoxy-D-manno-octulosonate ⇌ CTP(3-) + 3-deoxy-D-manno-octulosonate | intracellular | 2.7.7.38 | Acid_6216 or MetaCyc_GHSK_6261_MONOMER | -
MNXR3175_i: 3-Deoxy-D-manno-octulosonate-8-phosphate 8-phosphohydrolase | phosphate + 3-deoxy-D-manno-octulosonate ⇌ 8-phosphonato-3-deoxy-D-manno-oct-2-ulosonate(3-) + H2O | intracellular | 3.1.3.45 | Acid_2245 or Acid_7083 or MetaCyc_GHSK_2270_MONOMER or MetaCyc_GHSK_7134_MONOMER | -
MNXR3176_i: phosphoenolpyruvate:D-arabinose-5-phosphate C-(1-carboxyvinyl)transferase (phosphate-hydrolysing, 2-carboxy-2-oxoethyl-forming) | D-arabinose 5-phosphate + H2O + phosphoenolpyruvate ⇌ 8-phosphonato-3-deoxy-D-manno-oct-2-ulosonate(3-) + phosphate | intracellular | 2.5.1.55, 4.1.2.16 | Acid_6214 or MetaCyc_GHSK_6259_MONOMER | -
MNXR4759_i: D-glycero-beta-D-manno-heptose-7-phosphate aldose-ketose-isomerase | sedoheptulose 7-phosphate(2-) ⇌ D-glycero-beta-D-manno-heptose 7-phosphate | intracellular | 5.3.1.28 | Acid_0420 or Acid_2237 or Acid_6553 | -
MNXR2786_i: D-glycero-beta-D-manno-heptose 1,7-bisphosphate 7-phosphohydrolase | D-glycero-beta-D-manno-heptose 1,7-bisphosphate + H2O ⇌ D-glycero-beta-D-manno-heptose 1-phosphate + phosphate | intracellular | 3.1.3.82 | Acid_0421 or Acid_7157 | -
MNXR37169_i: R05146 | (KDO)2-(lauroyl)-lipid IVA + holo-[acyl-carrier protein] ⇌ a dodecanoyl-[acp] + (KDO)2-lipid IVA | intracellular | 2.3.1.- | Acid_0596 | -
MNXR56025_i: UDP-3-O-[(3R)-3-hydroxymyristoyl]-N-acetylglucosamine amidohydrolase | H2O + UDP-3-O-[(3R)-3-hydroxytetradecanoyl]-N-acetyl-alpha-D-glucosamine ⇌ UDP-3-O-[(3R)-3-hydroxytetradecanoyl]-D-glucosamine(1-) + acetate | intracellular | 3.5.1.108 | Acid_1153 or MetaCyc_GHSK_1164_MONOMER | -
MNXR36061_i: (3R)-3-hydroxymyristoyl-[acyl-carrier protein]:UDP-3-O-[(3R)-3-hydroxymyristoyl]-alpha-D-glucosamine N-acetyltransferase | UDP-2,3-bis(3-hydroxytetradecanoyl)-D-glucosamine(2-) + holo-[acyl-carrier protein] ⇌ (3R)-3-Hydroxytetradecanoyl-[acyl-carrier protein] + UDP-3-O-[(3R)-3-hydroxytetradecanoyl]-D-glucosamine(1-) | intracellular | 2.3.1.191 | Acid_2848 or Acid_3589 | -
MNXR36064_i: (R)-3-Hydroxytetradecanoly-[acyl-carrier-protein]:UDP-N-acetyl-glucosamine 3-O-(3-hydroxytetradecanoyl)transferase | UDP-3-O-[(3R)-3-hydroxytetradecanoyl]-N-acetyl-alpha-D-glucosamine + holo-[acyl-carrier protein] ⇌ (3R)-3-Hydroxytetradecanoyl-[acyl-carrier protein] + UDP-N-acetyl-alpha-D-glucosamine(2-) | intracellular | 2.3.1.129 | Acid_2855 or Acid_6203 | -
MNXR9090_i: ATP:D-glycero-alpha-D-manno-heptose 7-phosphate 1-phosphotransferase | H(+) + D-glycero-alpha-D-manno-heptose 1,7-bisphosphate + ADP ⇌ ATP + D-glycero-alpha-D-manno-heptose 7-phosphate | intracellular | 2.7.1.168 | Acid_0418 | -
MNXR19003_i: D-glycero-alpha-D-manno-heptose 7-phosphate aldose-ketose-isomerase | sedoheptulose 7-phosphate(2-) ⇌ D-glycero-alpha-D-manno-heptose 7-phosphate | intracellular | 5.3.1.28 | Acid_0420 or Acid_2237 or Acid_6553 | -
MNXR9056_i: D-glycero-alpha-D-manno-heptose 1,7-bisphosphate 7-phosphohydrolase | H2O + D-glycero-alpha-D-manno-heptose 1,7-bisphosphate ⇌ D-glycero-alpha-D-manno-heptose 1-phosphate + phosphate | intracellular | 3.1.3.83 | Acid_0421 or Acid_7157 | -
MNXR5010_i: ATP:2,3,2',3'-tetrakis(3-hydroxytetradecanoyl)-D-glucosaminyl-beta-D-1,6-glucosaminyl-alpha-phosphate 4-O'-phosphotransferase | H(+) + lipid IVA(4-) + ADP ⇌ lipid A disaccharide + ATP | intracellular | 2.7.1.130 | MetaCyc_GHSK_6546_MONOMER | -
MNXR55674_i: UDP-2,3-bis(3-hydroxytetradecanoyl)glucosamine:2,3-bis-(3-hydroxytetradecanoyl)-alpha-D-glucosaminyl-1-phosphate 2,3-bis(3-hydroxytetradecanoyl)-glucosaminyltransferase | H(+) + lipid A disaccharide + UDP ⇌ UDP-2,3-bis(3-hydroxytetradecanoyl)-D-glucosamine(2-) + lipid X(2-) | intracellular | 2.4.1.182 | Acid_0771 or MetaCyc_GHSK_776_MONOMER or MetaCyc_GHSK_6546_MONOMER | -
MNXR5314_i: UDP-2,3-bis[(3R)-3-hydroxymyristoyl]-alpha-D-glucosamine 2,3-bis[(3R)-3-hydroxymyristoyl]-beta-D-glucosaminyl 1-phosphate phosphohydrolase | 2 H(+) + lipid X(2-) + UMP(2-) ⇌ UDP-2,3-bis(3-hydroxytetradecanoyl)-D-glucosamine(2-) + H2O | intracellular | 3.6.1.54 | - | -

Genes: Acid_6216, MetaCyc_GHSK_6261_MONOMER, Acid_2245, Acid_7083, MetaCyc_GHSK_2270_MONOMER, MetaCyc_GHSK_7134_MONOMER, Acid_0771, MetaCyc_GHSK_776_MONOMER, MetaCyc_GHSK_6546_MONOMER, Acid_0420, Acid_2237, Acid_6553, Acid_0421, Acid_7157, Acid_0596, Acid_6214, MetaCyc_GHSK_6259_MONOMER, Acid_2848, Acid_3589, Acid_1153, MetaCyc_GHSK_1164_MONOMER, Acid_2855, Acid_6203, Acid_0418